Pathway: Microbial metabolism in diverse environments - Streptomyces sp. CB09001
KEGG pathway stcb01120
Organism: Streptomyces sp. CB09001
Genes are placed on KEGG's reference pathway by orthology. The organism may not use every step.
Only part of this genome's gene assignments is listed here.
Class: Pathway map

Reactions:
* Fumarate <=> (S)-Malate. (S)-Malate <=> Fumarate + H2O (R01082, EC 4.2.1.2). Catalysed by fumarate hydratase, class II: aspA (C4J65_22295).
* 5-Amino-6-(1-D-ribitylamino)uracil <=> 5-Amino-5-(4-hydroxybenzyl)-6-(D-ribitylimino)-5,6-dihydrouracil. 5-Amino-6-(1-D-ribitylamino)uracil + L-Tyrosine + S-Adenosyl-L-methionine <=> 5-Amino-5-(4-hydroxybenzyl)-6-(D-ribitylimino)-5,6-dihydrouracil + Iminoglycine + L-Methionine + 5'-Deoxyadenosine (R12161, EC 2.5.1.147). Catalysed by FO synthase: fbiC (C4J65_19250).
* 5-Amino-5-(4-hydroxybenzyl)-6-(D-ribitylimino)-5,6-dihydrouracil <=> 7,8-Didemethyl-8-hydroxy-5-deazariboflavin. 5-Amino-5-(4-hydroxybenzyl)-6-(D-ribitylimino)-5,6-dihydrouracil + S-Adenosyl-L-methionine <=> 7,8-Didemethyl-8-hydroxy-5-deazariboflavin + Ammonia + L-Methionine + 5'-Deoxyadenosine (R12162, EC 4.3.1.32). Catalysed by FO synthase: fbiC.
* Pyruvate <=> Phosphoenolpyruvate. ATP + Pyruvate <=> ADP + Phosphoenolpyruvate (R00200, EC 2.7.1.40). Catalysed by pyruvate kinase: pyk (C4J65_06930), pyk (C4J65_24150).
* Pyruvate <=> Acetyl-CoA. Pyruvate + CoA + NAD+ <=> Acetyl-CoA + CO2 + NADH + H+ (R00209, EC 1.2.1.104). Catalysed by dihydrolipoyl dehydrogenase: lpdA (C4J65_07770).
* 2-Oxoglutarate <=> Succinyl-CoA. 2-Oxoglutarate + CoA + NAD+ <=> Succinyl-CoA + CO2 + NADH + H+ (R08549, EC 1.2.1.105). Catalysed by dihydrolipoyl dehydrogenase: lpdA.
* Allantoate <=> (S)-Ureidoglycolate + Urea. Allantoate + H2O <=> (S)-Ureidoglycolate + Urea (R02422, EC 3.5.3.4). Catalysed by allantoicase: alc (C4J65_28405).
* O-Phospho-L-serine <=> L-Serine. O-Phospho-L-serine + H2O <=> L-Serine + Orthophosphate (R00582, EC 3.1.3.3). Catalysed by phosphoserine phosphatase: serB (C4J65_05885).
* 2-Deoxy-5-keto-D-gluconic acid <=> 2-Deoxy-5-keto-D-gluconic acid 6-phosphate. 2-Deoxy-5-keto-D-gluconic acid + ATP <=> 2-Deoxy-5-keto-D-gluconic acid 6-phosphate + ADP (R05661, EC 2.7.1.92). Catalysed by 5-dehydro-2-deoxygluconokinase: iolC (C4J65_31295).
* 2,3,4,5-Tetrahydrodipicolinate <=> N-Succinyl-2-L-amino-6-oxoheptanedioate. Succinyl-CoA + 2,3,4,5-Tetrahydrodipicolinate + H2O <=> CoA + N-Succinyl-2-L-amino-6-oxoheptanedioate (R04365, EC 2.3.1.117). Catalysed by 2,3,4,5-tetrahydropyridine-2,6-dicarboxylate N-succinyltransferase: dapD (C4J65_06425).
